One subsystem of 867914.5 (emmamglass/PATHGENN), a genome-scale metabolic model of Staphylococcus aureus LAC: 7 reactions and 23 genes.
The model file names no subsystems; reactions are grouped by the subsystem or pathway that their identifiers have in BiGG, VMH, KEGG or MetaCyc, so a group may be only a fragment of its pathway.
Identifiers like myn:MyAD_13165 are KEGG genes, often of other species, which seem to stand in for this genome's matching genes.

reaction | equation | compartment | EC | gene rule | PMID
Hydrogen selenide:NADP+ oxidoreductase | 3 NADPH + Selenite + 4 H+ ⇌ 3 NADP + Selenide + 3 H2O | cytosol | 1.8.1.-, 1.8.1.9 | myn:MyAD_13165 or sphz:E3D81_00260 or msal:DSM43276_02439 or kyr:CVV65_01460 or oca:OCAR_5358 or fpf:DCC35_03125 or tnr:Thena_0898 or elm:ELI_0642 or sam:MW1368 or sau:SA0719 | -
Selenide,Water Dikinase | H2O + ATP + Selenide ⇌ Selenophosphate + Phosphate + AMP + H+ | cytosol | 2.7.9.3 | thw:BMG03_15990 | -
methaneselenol:NADP+ oxidoreductase | Methylselenic acid + 2 NADPH + 3 H+ ⇌ Methaneselenol + 2 H2O + 2 NADP | cytosol | 1.8.1.9 | myn:MyAD_13165 or sphz:E3D81_00260 or msal:DSM43276_02439 or kyr:CVV65_01460 or oca:OCAR_5358 or fpf:DCC35_03125 or tnr:Thena_0898 or elm:ELI_0642 or sam:MW1368 or sau:SA0719 | -
ATP:selenate adenylyltransferase | Selenate + ATP ⇌ PPi + Adenylylselenate | cytosol | 2.7.7.4 | pmob:HG718_01310 or gur:Gura_3828 or aeh:Mlg_1260 or pcay:FRD00_13355 or bju:BJ6T_83700 or aoz:HUE56_19560 | -
O-phosphorylhomoserine phosphate-lyase (adding selenocysteine) | O-Phosphorylhomoserine + Selenocysteine ⇌ Phosphate + Selenocystathionine | cytosol | 2.5.1.48 | sau:SA0347 | -
Selenocystathionine L-homocysteine-lyase (deaminating) | Selenocystathionine + H2O ⇌ Selenohomocysteine + NH3 + Pyruvate | cytosol | 4.4.1.8 | fia:NA23_01565 or sac:SACOL0430 | -
5-methyltetrahydropteroyltri-L-glutamate:L-selenohomocysteine Se-methyltransferase | 5-Methyltetrahydropteroyltri-L-glutamate + Selenohomocysteine ⇌ Tetrahydropteroyltri-L-glutamate + Selenomethionine | cytosol | 2.1.1.13, 2.1.1.14 | sac:SACOL0428 or sagr:SAIL_20510 or daa:AKL17_2636 | -

Subsystem: Selenocompound metabolism